Pathway: Metabolic pathways - Paenibacillus hunanensis (part 4 of 7)
KEGG pathway phk01100
Organism: Paenibacillus hunanensis (Prokaryotes > Bacteria > Bacilli > Paenibacillus)
Projected from a reference pathway through KEGG orthologs, so not all of it need apply to this organism.

[Pimeloyl-ACP biosynthesis, BioC-BioH pathway, malonyl-ACP => pimeloyl-ACP (module M00572, partly present)]
2) Malonyl-[acp] methyl ester <=> 3-Ketoglutaryl-[acp] methyl ester. Malonyl-[acp] methyl ester + Malonyl-[acyl-carrier protein] <=> 3-Ketoglutaryl-[acp] methyl ester + CO2 + Acyl-carrier protein (R10115, EC 2.3.1.179). Catalysed by 3-oxoacyl-[acyl-carrier-protein] synthase II: fabF.
3) 3-Ketoglutaryl-[acp] methyl ester <=> 3-Hydroxyglutaryl-[acp] methyl ester. 3-Ketoglutaryl-[acp] methyl ester + NADPH + H+ <=> 3-Hydroxyglutaryl-[acp] methyl ester + NADP+ (R10116, EC 1.1.1.100). Catalysed by 3-oxoacyl-[acyl-carrier protein] reductase: SK066_03485, SK066_05095, SK066_10750, SK066_11735, SK066_11795, fabG.
4) 3-Hydroxyglutaryl-[acp] methyl ester <=> Enoylglutaryl-[acp] methyl ester. 3-Hydroxyglutaryl-[acp] methyl ester <=> Enoylglutaryl-[acp] methyl ester + H2O (R10117, EC 4.2.1.59). Catalysed by 3-hydroxyacyl-[acyl-carrier-protein] dehydratase: fabZ.
5) Enoylglutaryl-[acp] methyl ester <=> Glutaryl-[acp] methyl ester. Reaction R10118. No gene is listed for this step.
6) Glutaryl-[acp] methyl ester <=> 3-Ketopimeloyl-[acp] methyl ester. Glutaryl-[acp] methyl ester + Malonyl-[acyl-carrier protein] <=> 3-Ketopimeloyl-[acp] methyl ester + CO2 + Acyl-carrier protein (R10119, EC 2.3.1.179). Catalysed by 3-oxoacyl-[acyl-carrier-protein] synthase II: fabF.
7) 3-Ketopimeloyl-[acp] methyl ester <=> 3-Hydroxypimeloyl-[acp] methyl ester. 3-Ketopimeloyl-[acp] methyl ester + NADPH + H+ <=> 3-Hydroxypimeloyl-[acp] methyl ester + NADP+ (R10120, EC 1.1.1.100). Catalysed by 3-oxoacyl-[acyl-carrier protein] reductase: SK066_03485, SK066_05095, SK066_10750, SK066_11735, SK066_11795, fabG.
8) 3-Hydroxypimeloyl-[acp] methyl ester <=> Enoylpimeloyl-[acp] methyl ester. 3-Hydroxypimeloyl-[acp] methyl ester <=> Enoylpimeloyl-[acp] methyl ester + H2O (R10121, EC 4.2.1.59). Catalysed by 3-hydroxyacyl-[acyl-carrier-protein] dehydratase: fabZ.
9) Enoylpimeloyl-[acp] methyl ester <=> Pimeloyl-[acyl-carrier protein] methyl ester. Reaction R10122. No gene is listed for this step.
10) Pimeloyl-[acyl-carrier protein] methyl ester <=> Pimeloyl-[acyl-carrier protein]. Reaction R09725. No gene is listed for this step.

[Adenine ribonucleotide degradation, AMP => Urate (module M00958, partly present)]
1) AMP <=> IMP. Reaction R00181. No gene is listed for this step.
2) IMP <=> Inosine. IMP + H2O <=> Inosine + Orthophosphate (R01126, EC 3.1.3.5). Catalysed by 5'-nucleotidase / UDP-sugar diphosphatase: SK066_17740.
3) From the substrate of step 1: AMP <=> Adenosine. AMP + H2O <=> Adenosine + Orthophosphate (R00183, EC 3.1.3.5). Catalysed by 5'-nucleotidase / UDP-sugar diphosphatase: SK066_17740.
4) Adenosine <=> Inosine. Adenosine + H2O <=> Inosine + Ammonia (R01560, EC 3.5.4.4). Catalysed by purine-nucleoside/S-methyl-5'-thioadenosine phosphorylase / adenosine deaminase: pgeF.
5) Inosine <=> Hypoxanthine. Inosine + Orthophosphate <=> Hypoxanthine + alpha-D-Ribose 1-phosphate (R01863, EC 2.4.2.1). Catalysed by purine-nucleoside phosphorylase: SK066_09060, SK066_23050; purine-nucleoside phosphorylase: deoD (SK066_06760); purine-nucleoside/S-methyl-5'-thioadenosine phosphorylase / adenosine deaminase: pgeF; purine/pyrimidine-nucleoside phosphorylase: SK066_17275.
6) Hypoxanthine <=> Xanthine. Hypoxanthine + NAD+ + H2O <=> Xanthine + NADH + H+ (R01768, EC 1.17.1.4). Catalysed by xanthine dehydrogenase molybdenum-binding subunit: SK066_15025, SK066_15030, SK066_15035, SK066_15045.
7) Xanthine <=> Urate. Xanthine + NAD+ + H2O <=> Urate + NADH + H+ (R02103, EC 1.17.1.4). Catalysed by xanthine dehydrogenase molybdenum-binding subunit: SK066_15025, SK066_15030, SK066_15035, SK066_15045.

[Methylcitrate cycle (module M00982, partly present)]
1) Oxaloacetate + Propanoyl-CoA <=> 2-Methylcitrate. 2-Methylcitrate + CoA <=> Propanoyl-CoA + Oxaloacetate + H2O (R00931, EC 2.3.3.5). Catalysed by 2-methylcitrate synthase: citZ.
2) 2-Methylcitrate <=> 2-Methyl-trans-aconitate. Reaction R11263. No gene is listed for this step.
3) 2-Methyl-trans-aconitate <=> (Z)-But-2-ene-1,2,3-tricarboxylate. Reaction R11264. No gene is listed for this step.
4) (Z)-But-2-ene-1,2,3-tricarboxylate <=> (2S,3R)-3-Hydroxybutane-1,2,3-tricarboxylate. (2S,3R)-3-Hydroxybutane-1,2,3-tricarboxylate <=> (Z)-But-2-ene-1,2,3-tricarboxylate + H2O (R04425, EC 4.2.1.99). Catalysed by aconitate hydratase A / 2-methylisocitrate dehydratase: acnA.
5) (2S,3R)-3-Hydroxybutane-1,2,3-tricarboxylate <=> Succinate. Reaction R00409. No gene is listed for this step.
6) Succinate <=> Fumarate. Reaction R02164 (sdhA, sdhB, SK066_05225), as in step 8 of module M00009.
7) Fumarate <=> (S)-Malate. Reaction R01082 (fumC), as in step 9 of module M00009.
8) (S)-Malate <=> Oxaloacetate. Reaction R00342 (mdh), as in step 10 of module M00009. Alternatively: Reaction R00361 (SK066_22660), as in step 10 of module M00009.

[Purine degradation, xanthine => urea (module M00546, partly present)]
1) Xanthine <=> Urate. Reaction R02103 (SK066_15025, SK066_15030, SK066_15035, SK066_15045), as in step 7 of module M00958.
2) Urate <=> 5-Hydroxyisourate. Urate + NADH + H+ + Oxygen <=> 5-Hydroxyisourate + NAD+ + H2O (R09514, EC 1.14.13.113). Catalysed by FAD-dependent urate hydroxylase: SK066_15935.
3) 5-Hydroxyisourate <=> 5-Hydroxy-2-oxo-4-ureido-2,5-dihydro-1H-imidazole-5-carboxylate. 5-Hydroxyisourate + H2O <=> 5-Hydroxy-2-oxo-4-ureido-2,5-dihydro-1H-imidazole-5-carboxylate (R06601, EC 3.5.2.17). Catalysed by 5-hydroxyisourate hydrolase: uraH (SK066_15075).
4) 5-Hydroxy-2-oxo-4-ureido-2,5-dihydro-1H-imidazole-5-carboxylate <=> (S)-Allantoin. 5-Hydroxy-2-oxo-4-ureido-2,5-dihydro-1H-imidazole-5-carboxylate <=> (S)-Allantoin + CO2 (R06604, EC 4.1.1.97). Catalysed by 2-oxo-4-hydroxy-4-carboxy-5-ureidoimidazoline decarboxylase: uraD (SK066_15080).
5) (S)-Allantoin <=> Allantoate. (S)-Allantoin + H2O <=> Allantoate (R02425, EC 3.5.2.5). Catalysed by allantoinase: allB (SK066_15070), SK066_18015.
6) Allantoate <=> Urea. Reaction R02422. No gene is listed for this step.

[Menaquinone biosynthesis, futalosine pathway (module M00930, partly present)]
1) Chorismate <=> 3-[(1-Carboxyvinyl)oxy]benzoate. Chorismate <=> 3-[(1-Carboxyvinyl)oxy]benzoate + H2O (R10666, EC 4.2.1.151). Catalysed by chorismate dehydratase: SK066_09335.
2) 3-[(1-Carboxyvinyl)oxy]benzoate <=> 6-Amino-6-deoxyfutalosine. S-Adenosyl-L-methionine + 3-[(1-Carboxyvinyl)oxy]benzoate + H2O <=> 6-Amino-6-deoxyfutalosine + L-Methionine + HCO3- (R10667, EC 2.5.1.120). Catalysed by aminodeoxyfutalosine synthase: mqnE (SK066_05120).
3) 6-Amino-6-deoxyfutalosine <=> Futalosine. Reaction R10695. No gene is listed for this step.
4) Futalosine <=> Dehypoxanthine futalosine. Futalosine + H2O <=> Dehypoxanthine futalosine + Hypoxanthine (R08587, EC 3.2.2.26). Catalysed by futalosine hydrolase: SK066_19035.
5) Dehypoxanthine futalosine <=> Cyclic dehypoxanthine futalosine. Dehypoxanthine futalosine + S-Adenosyl-L-methionine <=> Cyclic dehypoxanthine futalosine + 5'-Deoxyadenosine + L-Methionine (R08588, EC 1.21.98.1). Catalysed by cyclic dehypoxanthinyl futalosine synthase: mqnC (SK066_16540).
6) Cyclic dehypoxanthine futalosine <=> 1,4-Dihydroxy-6-naphthoate. Cyclic dehypoxanthine futalosine <=> 1,4-Dihydroxy-6-naphthoate + Glycerone (R08589, EC 4.1.99.29). Catalysed by 5,8-dihydroxy-2-naphthoate synthase: SK066_19040.

[Glucuronate degradation, glucuronate => pyruvate + glyceraldehyde-3P (module M00061, partly present)]
1) D-Glucuronate <=> D-Fructuronate (R01482, EC 5.3.1.12). Catalysed by glucuronate isomerase: uxaC.
2) D-Fructuronate <=> D-Mannonate. Reaction R02454. No gene is listed for this step.
3) D-Mannonate <=> 2-Dehydro-3-deoxy-D-gluconate. D-Mannonate <=> 2-Dehydro-3-deoxy-D-gluconate + H2O (R05606, EC 4.2.1.8). Catalysed by mannonate dehydratase: uxuA (SK066_18940).
4) 2-Dehydro-3-deoxy-D-gluconate <=> 2-Dehydro-3-deoxy-6-phospho-D-gluconate. Reaction R01541 (SK066_06420), as in step 4 of module M00631.
5) 2-Dehydro-3-deoxy-6-phospho-D-gluconate <=> Pyruvate + D-Glyceraldehyde 3-phosphate. Reaction R05605 (SK066_06425, SK066_15340), as in step 5 of module M00631.

[Staphyloferrin B biosynthesis, L-serine => staphyloferrin B (module M00875, partly present)]
1) L-Serine <=> O-Phospho-L-serine. Reaction R12344. No gene is listed for this step.
2) O-Phospho-L-serine <=> N-[(2S)-2-Amino-2-carboxyethyl]-L-glutamate. Reaction R11705. No gene is listed for this step.
3) N-[(2S)-2-Amino-2-carboxyethyl]-L-glutamate <=> L-2,3-Diaminopropanoate. Reaction R11655. No gene is listed for this step.
4) L-2,3-Diaminopropanoate + Citrate <=> 2-[(L-Alanin-3-ylcarbamoyl)methyl]-2-hydroxybutanedioate. ATP + L-2,3-Diaminopropanoate + Citrate <=> AMP + Diphosphate + 2-[(L-Alanin-3-ylcarbamoyl)methyl]-2-hydroxybutanedioate (R12308, EC 6.3.2.54). Catalysed by L-2,3-diaminopropanoate---citrate ligase: SK066_11545.
5) 2-[(L-Alanin-3-ylcarbamoyl)methyl]-2-hydroxybutanedioate <=> 2-[(2-Aminoethylcarbamoyl)methyl]-2-hydroxybutanedioate. 2-[(L-Alanin-3-ylcarbamoyl)methyl]-2-hydroxybutanedioate <=> 2-[(2-Aminoethylcarbamoyl)methyl]-2-hydroxybutanedioate + CO2 (R12309, EC 4.1.1.117). Catalysed by 2-[(L-alanin-3-ylcarbamoyl)methyl]-2-hydroxybutanedioate decarboxylase: SK066_11560.
6) 2-[(2-Aminoethylcarbamoyl)methyl]-2-hydroxybutanedioate <=> 2-[(L-Alanin-3-ylcarbamoyl)methyl]-3-(2-aminoethylcarbamoyl)-2-hydroxypropanoate. ATP + 2-[(2-Aminoethylcarbamoyl)methyl]-2-hydroxybutanedioate + L-2,3-Diaminopropanoate <=> AMP + Diphosphate + 2-[(L-Alanin-3-ylcarbamoyl)methyl]-3-(2-aminoethylcarbamoyl)-2-hydroxypropanoate (R12311, EC 6.3.2.55). Catalysed by 2-[(L-alanin-3-ylcarbamoyl)methyl]-3-(2-aminoethylcarbamoyl)-2-hydroxypropanoate/diaminobutyryl-citryl-ethanolamine synthase: SK066_11550.
7) 2-[(L-Alanin-3-ylcarbamoyl)methyl]-3-(2-aminoethylcarbamoyl)-2-hydroxypropanoate <=> Staphyloferrin B. ATP + 2-[(L-Alanin-3-ylcarbamoyl)methyl]-3-(2-aminoethylcarbamoyl)-2-hydroxypropanoate + 2-Oxoglutarate <=> AMP + Diphosphate + Staphyloferrin B (R12312, EC 6.3.2.56). Catalysed by staphyloferrin B/achromobactin synthase: SK066_11565.

[Phenylalanine biosynthesis, chorismate => phenylpyruvate => phenylalanine (module M00024, partly present)]
1) Chorismate <=> Prephenate (R01715, EC 5.4.99.5). Catalysed by chorismate mutase: aroH (SK066_09365); chorismate mutase: SK066_06050.
2) Prephenate <=> Phenylpyruvate. Prephenate <=> Phenylpyruvate + H2O + CO2 (R01373, EC 4.2.1.51). Catalysed by prephenate dehydratase: pheA (SK066_06065).
3) Phenylpyruvate <=> L-Phenylalanine. L-Phenylalanine + 2-Oxoglutarate <=> Phenylpyruvate + L-Glutamate (R00694, EC 2.6.1.9). Catalysed by histidinol-phosphate aminotransferase: hisC.

[Tyrosine biosynthesis, chorismate => HPP => tyrosine (module M00025, partly present)]
1) Chorismate <=> Prephenate. Reaction R01715 (aroH, SK066_06050), as in step 1 of module M00024.
2) Prephenate <=> 3-(4-Hydroxyphenyl)pyruvate. Prephenate + NAD+ <=> 3-(4-Hydroxyphenyl)pyruvate + CO2 + NADH + H+ (R01728, EC 1.3.1.12). Catalysed by prephenate dehydrogenase: SK066_09410.
3) 3-(4-Hydroxyphenyl)pyruvate <=> L-Tyrosine. L-Tyrosine + 2-Oxoglutarate <=> 3-(4-Hydroxyphenyl)pyruvate + L-Glutamate (R00734, EC 2.6.1.9). Catalysed by histidinol-phosphate aminotransferase: hisC.

[Methionine degradation (module M00035, partly present)]
1) L-Methionine <=> S-Adenosyl-L-methionine. Reaction R00177 (metK), as in step 1 of module M00034.
2) S-Adenosyl-L-methionine <=> S-Adenosyl-L-homocysteine. S-Adenosyl-L-methionine + DNA cytosine <=> S-Adenosyl-L-homocysteine + 5-Methylcytosine in DNA (R04858, EC 2.1.1.37). Catalysed by DNA (cytosine-5)-methyltransferase 1: SK066_22815.
3) S-Adenosyl-L-homocysteine <=> L-Homocysteine. S-Adenosyl-L-homocysteine + H2O <=> Adenosine + L-Homocysteine (R00192, EC 3.13.2.1). Catalysed by adenosylhomocysteinase: SK066_07795.
4) L-Serine + L-Homocysteine <=> L-Cystathionine. Reaction R01290. No gene is listed for this step.

[Isoleucine biosynthesis, pyruvate => 2-oxobutanoate (module M00535, partly present)]
1) Pyruvate <=> (R)-2-Methylmalate. Reaction R07399. No gene is listed for this step.
2) (R)-2-Methylmalate <=> 2-Methylmaleate. (R)-2-Methylmalate <=> 2-Methylmaleate + H2O (R03896, EC 4.2.1.35). Catalysed by 3-isopropylmalate/(R)-2-methylmalate dehydratase large subunit: leuC; 3-isopropylmalate/(R)-2-methylmalate dehydratase small subunit: leuD.
3) 2-Methylmaleate <=> D-erythro-3-Methylmalate. 2-Methylmaleate + H2O <=> D-erythro-3-Methylmalate (R03898, EC 4.2.1.35). Catalysed by 3-isopropylmalate/(R)-2-methylmalate dehydratase large subunit: leuC; 3-isopropylmalate/(R)-2-methylmalate dehydratase small subunit: leuD.
4) D-erythro-3-Methylmalate <=> 2-Oxobutanoate. 2-Oxobutanoate + CO2 + NADH + H+ <=> D-erythro-3-Methylmalate + NAD+ (R00994, EC 1.1.1.85). Catalysed by 3-isopropylmalate dehydrogenase: leuB.

[Guanine ribonucleotide degradation, GMP => Urate (module M00959, partly present)]
1) GMP <=> Guanosine. GMP + H2O <=> Guanosine + Orthophosphate (R01227, EC 3.1.3.5). Catalysed by 5'-nucleotidase / UDP-sugar diphosphatase: SK066_17740.
2) Guanosine <=> Guanine. Guanosine + Orthophosphate <=> Guanine + alpha-D-Ribose 1-phosphate (R02147, EC 2.4.2.1). Catalysed by purine-nucleoside phosphorylase: SK066_09060, SK066_23050; purine-nucleoside phosphorylase: deoD; purine-nucleoside/S-methyl-5'-thioadenosine phosphorylase / adenosine deaminase: pgeF; purine/pyrimidine-nucleoside phosphorylase: SK066_17275.
3) Guanine <=> Xanthine. Reaction R01676. No gene is listed for this step.
4) Xanthine <=> Urate. Reaction R02103 (SK066_15025, SK066_15030, SK066_15035, SK066_15045), as in step 7 of module M00958.

[GDP-D-Rha4N biosynthesis, Fru-6P => GDP-D-Rha4N (module M01006, partly present)]
1) D-Fructose 6-phosphate <=> D-Mannose 6-phosphate. D-Mannose 6-phosphate <=> D-Fructose 6-phosphate (R00772, EC 5.3.1.8). Catalysed by mannose-6-phosphate isomerase: SK066_16860; mannose-1-phosphate guanylyltransferase / mannose-6-phosphate isomerase: SK066_03445, SK066_21170.
2) D-Mannose 6-phosphate <=> D-Mannose 1-phosphate. Reaction R01818. No gene is listed for this step.
3) D-Mannose 1-phosphate <=> GDP-mannose. GTP + D-Mannose 1-phosphate <=> Diphosphate + GDP-mannose (R00885, EC 2.7.7.13). Catalysed by mannose-1-phosphate guanylyltransferase / mannose-6-phosphate isomerase: SK066_03445, SK066_21170.
4) GDP-mannose <=> GDP-4-dehydro-6-deoxy-D-mannose. Reaction R00888 (gmd), as in step 1 of module M01016.
5) GDP-4-dehydro-6-deoxy-D-mannose <=> GDP-4-amino-4,6-dideoxy-alpha-D-mannose. Reaction R10460. No gene is listed for this step.

[Acylglycerol degradation (module M00098, partly present)]
1) Triacylglycerol <=> 1,2-Diacyl-sn-glycerol. Triacylglycerol + H2O <=> 1,2-Diacyl-sn-glycerol + Fatty acid (R02250, EC 3.1.1.3). Catalysed by triacylglycerol lipase: SK066_01065.
2) 1,2-Diacyl-sn-glycerol <=> 1-Acylglycerol. 1,2-Diacyl-sn-glycerol + H2O <=> 1-Acylglycerol + Fatty acid (R02687, EC 3.1.1.3). Catalysed by triacylglycerol lipase: SK066_01065.
3) 1-Acylglycerol <=> Glycerol. Reaction R01351. No gene is listed for this step.

[Glycogen degradation, glycogen => glucose-6P (module M00855, partly present)]
1) Starch <=> D-Glucose 1-phosphate. Starch + Orthophosphate <=> Amylose + D-Glucose 1-phosphate (R02111, EC 2.4.1.1). Catalysed by glycogen phosphorylase: SK066_12985; pullulanase: pulA (SK066_06555).
2) D-Glucose 1-phosphate <=> D-Glucose 6-phosphate (R08639, EC 5.4.2.2). Catalysed by phosphoglucomutase: SK066_03255.

[Further reactions]
Propenoyl-CoA <=> Propanoyl-CoA. Propanoyl-CoA + NADP+ <=> Propenoyl-CoA + NADPH + H+ (R00919, EC 1.3.1.-). Catalysed by acrylyl-CoA reductase (NADPH): SK066_14150.
Catechol <=> 2-Hydroxymuconate semialdehyde. Catechol + Oxygen <=> 2-Hydroxymuconate semialdehyde (R00816, EC 1.13.11.2). Catalysed by catechol 2,3-dioxygenase: SK066_12715.
4-Hydroxy-2-oxopentanoate <=> Pyruvate + Acetaldehyde. Acetaldehyde + Pyruvate <=> 4-Hydroxy-2-oxopentanoate (R00750, EC 4.1.3.39). Catalysed by 4-hydroxy 2-oxovalerate aldolase: SK066_16725.
Acetaldehyde <=> Acetyl-CoA. Acetaldehyde + CoA + NAD+ <=> Acetyl-CoA + NADH + H+ (R00228, EC 1.2.1.10). Catalysed by acetaldehyde dehydrogenase / alcohol dehydrogenase: adhE (SK066_08770).
4-Methylcatechol <=> 2-Hydroxy-5-methyl-cis,cis-muconic semialdehyde. 4-Methylcatechol + Oxygen <=> 2-Hydroxy-5-methyl-cis,cis-muconic semialdehyde (R05295, EC 1.13.11.2). Catalysed by catechol 2,3-dioxygenase: SK066_12715.
Phosphoenolpyruvate <=> Oxaloacetate. Orthophosphate + Oxaloacetate <=> H2O + Phosphoenolpyruvate + CO2 (R00345, EC 4.1.1.31). Catalysed by phosphoenolpyruvate carboxylase: ppc (SK066_20070).
2-Oxoglutarate <=> L-Glutamate. L-Glutamate + NADP+ + H2O <=> 2-Oxoglutarate + Ammonia + NADPH + H+ (R00248, EC 1.4.1.13). Catalysed by glutamate synthase (NADPH) large chain: gltB (SK066_17690); glutamate synthase (NADPH) small chain: SK066_10645, SK066_20590.
trans-Anhydromevalonate 5-phosphate <=> Isopentenyl phosphate. trans-Anhydromevalonate 5-phosphate <=> Isopentenyl phosphate + CO2 (R12895, EC 4.1.1.126). Catalysed by flavin prenyltransferase: SK066_09330.
L-2-Aminoadipate <=> 2-Oxoadipate. L-2-Aminoadipate + 2-Oxoglutarate <=> 2-Oxoadipate + L-Glutamate (R01939, EC 2.6.1.39). Catalysed by 2-aminoadipate transaminase: SK066_12560, SK066_16445, SK066_22060.
2-Phosphoglycolate <=> Glycolate. 2-Phosphoglycolate + H2O <=> Glycolate + Orthophosphate (R01334, EC 3.1.3.18). Catalysed by phosphoglycolate phosphatase: SK066_09940, SK066_16145.
Glyoxylate + L-Glutamate <=> 2-Oxoglutarate + Glycine. Glycine + 2-Oxoglutarate <=> Glyoxylate + L-Glutamate (R00372, EC 2.6.1.-). Catalysed by 2-aminoadipate transaminase: SK066_12560, SK066_16445, SK066_22060.
Glyoxylate <=> Glycine. L-Alanine + Glyoxylate <=> Pyruvate + Glycine (R00369, EC 2.6.1.-). Catalysed by 2-aminoadipate transaminase: SK066_12560, SK066_16445, SK066_22060.
Uridine <=> alpha-D-Ribose 1-phosphate. Uridine + Orthophosphate <=> Uracil + alpha-D-Ribose 1-phosphate (R01876, EC 2.4.2.2, 2.4.2.3). Catalysed by pyrimidine-nucleoside phosphorylase: SK066_06765; uridine phosphorylase: SK066_18550; purine/pyrimidine-nucleoside phosphorylase: SK066_17275.
1,4-Dihydroxy-2-naphthoate + all-trans-Polyprenyl diphosphate <=> Demethylmenaquinol. all-trans-Polyprenyl diphosphate + 1,4-Dihydroxy-2-naphthoate <=> Demethylmenaquinol + Diphosphate + CO2 (R10757, EC 2.5.1.74). Catalysed by 1,4-dihydroxy-2-naphthoate polyprenyltransferase: SK066_15785, SK066_22455.
Demethylmenaquinol <=> Menaquinol. Demethylmenaquinol + S-Adenosyl-L-methionine <=> Menaquinol + S-Adenosyl-L-homocysteine (R09736, EC 2.1.1.163). Catalysed by demethylmenaquinone methyltransferase / 2-methoxy-6-polyprenyl-1,4-benzoquinol methylase: SK066_09320.
4-Hydroxybenzoate + all-trans-Polyprenyl diphosphate <=> 4-Hydroxy-3-polyprenylbenzoate. all-trans-Polyprenyl diphosphate + 4-Hydroxybenzoate <=> 4-Hydroxy-3-polyprenylbenzoate + Diphosphate (R05000, EC 2.5.1.39). Catalysed by 4-hydroxybenzoate polyprenyltransferase: SK066_09325.
4-Hydroxy-3-polyprenylbenzoate <=> 2-Polyprenylphenol. 2-Polyprenylphenol + CO2 <=> 4-Hydroxy-3-polyprenylbenzoate (R04985, EC 4.1.1.98). Catalysed by 4-hydroxy-3-polyprenylbenzoate decarboxylase: SK066_11985; flavin prenyltransferase: SK066_09330.
2-Methoxy-6-all-trans-polyprenyl-1,4-benzoquinol <=> 5-Methoxy-2-methyl-3-(all-trans-polyprenyl)benzene-1,4-diol. S-Adenosyl-L-methionine + 2-Methoxy-6-all-trans-polyprenyl-1,4-benzoquinol <=> S-Adenosyl-L-homocysteine + 5-Methoxy-2-methyl-3-(all-trans-polyprenyl)benzene-1,4-diol (R09737, EC 2.1.1.201). Catalysed by demethylmenaquinone methyltransferase / 2-methoxy-6-polyprenyl-1,4-benzoquinol methylase: SK066_09320.
UDP-glucose <=> UDP-glucuronate. UDP-glucose + H2O + 2 NAD+ <=> UDP-glucuronate + 2 NADH + 2 H+ (R00286, EC 1.1.1.22). Catalysed by UDPglucose 6-dehydrogenase: SK066_03430, SK066_21160.
D-Xylulose <=> D-Xylulose 5-phosphate. ATP + D-Xylulose <=> ADP + D-Xylulose 5-phosphate (R01639, EC 2.7.1.17). Catalysed by xylulokinase: SK066_07965, xylB (SK066_19730).
N-Succinyl-2-L-amino-6-oxoheptanedioate <=> N-Succinyl-LL-2,6-diaminoheptanedioate. N-Succinyl-LL-2,6-diaminoheptanedioate + 2-Oxoglutarate <=> N-Succinyl-2-L-amino-6-oxoheptanedioate + L-Glutamate (R04475, EC 2.6.1.17). Catalysed by acetylornithine/N-succinyldiaminopimelate aminotransferase: SK066_03560.
Cob(II)yrinate a,c diamide <=> Adenosyl cobyrinate a,c diamide. 2 ATP + 2 Cob(II)yrinate a,c diamide + [Reduced NADPH---hemoprotein reductase] <=> 2 Triphosphate + 2 Adenosyl cobyrinate a,c diamide + [Oxidized NADPH---hemoprotein reductase] (R12184, EC 2.5.1.17). Catalysed by cob(I)alamin adenosyltransferase: SK066_16630.
(3S)-3-Hydroxyadipyl-CoA <=> 3-Oxoadipyl-CoA. (3S)-3-Hydroxyadipyl-CoA + NAD+ <=> 3-Oxoadipyl-CoA + NADH + H+ (R06941, EC 1.1.1.157). Catalysed by 3-hydroxybutyryl-CoA dehydrogenase: SK066_09585.
L-Leucine <=> 4-Methyl-2-oxopentanoate. L-Leucine + 2-Oxoglutarate <=> 4-Methyl-2-oxopentanoate + L-Glutamate (R01090, EC 2.6.1.42). Catalysed by branched-chain amino acid aminotransferase: SK066_22015.
4-Methyl-2-oxopentanoate + Thiamin diphosphate <=> 3-Methyl-1-hydroxybutyl-ThPP + CO2 (R07601, EC 1.2.4.4). Catalysed by 2-oxoisovalerate dehydrogenase E1 component subunit alpha: SK066_09005; 2-oxoisovalerate dehydrogenase E1 component subunit beta: SK066_09010.
3-Methyl-1-hydroxybutyl-ThPP + Enzyme N6-(lipoyl)lysine <=> [Dihydrolipoyllysine-residue (2-methylpropanoyl)transferase] S-(3-methylbutanoyl)dihydrolipoyllysine + Thiamin diphosphate (R07602, EC 1.2.4.4). Catalysed by 2-oxoisovalerate dehydrogenase E1 component subunit alpha: SK066_09005; 2-oxoisovalerate dehydrogenase E1 component subunit beta: SK066_09010.
[Dihydrolipoyllysine-residue (2-methylpropanoyl)transferase] S-(3-methylbutanoyl)dihydrolipoyllysine <=> 3-Methylbutanoyl-CoA + Enzyme N6-(dihydrolipoyl)lysine. 3-Methylbutanoyl-CoA + Enzyme N6-(dihydrolipoyl)lysine <=> CoA + [Dihydrolipoyllysine-residue (2-methylpropanoyl)transferase] S-(3-methylbutanoyl)dihydrolipoyllysine (R04097, EC 2.3.1.168). Catalysed by 2-oxoisovalerate dehydrogenase E2 component (dihydrolipoyl transacylase): SK066_09015.
Anthraniloyl-CoA <=> 2-Methylquinolin-4-ol. Anthraniloyl-CoA + 2 Malonyl-CoA <=> 2-Methylquinolin-4-ol + 3 CO2 + 3 CoA (R12049, EC 2.3.1.-). Catalysed by acyl carrier protein: acpP (SK066_14860).
Indoleglycerol phosphate <=> Indole. Indoleglycerol phosphate <=> Indole + D-Glyceraldehyde 3-phosphate (R02340, EC 4.2.1.20). Catalysed by tryptophan synthase alpha chain: trpA; tryptophan synthase beta chain: trpB.
Acetate <=> Acetyl-CoA. ATP + Acetate + CoA <=> AMP + Diphosphate + Acetyl-CoA (R00235, EC 6.2.1.1). Catalysed by acetyl-CoA synthetase: SK066_12360, acsA (SK066_13020).
5,10-Methylenetetrahydrofolate <=> 5-Methyltetrahydrofolate. 5-Methyltetrahydrofolate + NAD+ <=> 5,10-Methylenetetrahydrofolate + NADH + H+ (R07168, EC 1.5.1.54). Catalysed by methionine synthase / methylenetetrahydrofolate reductase (NADH): SK066_08370.
2-Oxo-3-hydroxy-4-phosphobutanoate <=> O-Phospho-4-hydroxy-L-threonine. O-Phospho-4-hydroxy-L-threonine + 2-Oxoglutarate <=> 2-Oxo-3-hydroxy-4-phosphobutanoate + L-Glutamate (R05085, EC 2.6.1.52). Catalysed by phosphoserine aminotransferase: serC.
Thiamin monophosphate <=> Thiamine. Thiamin monophosphate + H2O <=> Thiamine + Orthophosphate (R02135, EC 3.1.3.1, 3.1.3.100). Catalysed by alkaline phosphatase: SK066_01080, SK066_01640; ribosome biogenesis GTPase / thiamine phosphate phosphatase: rsgA (SK066_08435), rsgA (SK066_12475).
Thiamine <=> Thiamin diphosphate. ATP + Thiamine <=> AMP + Thiamin diphosphate (R00619, EC 2.7.6.2). Catalysed by thiamine pyrophosphokinase: SK066_10600.
2-trans,6-trans-Farnesal <=> Farnesoic acid. 2-trans,6-trans-Farnesal + NAD+ + H2O <=> Farnesoic acid + NADH + H+ (R08146, EC 1.2.1.3). Catalysed by aldehyde dehydrogenase (NAD+): SK066_21590.
Dethiobiotin <=> Biotin. Dethiobiotin + Sulfur donor + 2 S-Adenosyl-L-methionine + 2 e- + 2 H+ <=> Biotin + 2 L-Methionine + 2 5'-Deoxyadenosine (R01078, EC 2.8.1.6). Catalysed by biotin synthase: bioB (SK066_18465).
L-Threonine <=> 2-Oxobutanoate. L-Threonine <=> 2-Oxobutanoate + Ammonia (R00996, EC 4.3.1.19). Catalysed by threonine dehydratase: ilvA (SK066_04105).
7,8-Dihydroneopterin 3'-triphosphate <=> 6-Pyruvoyltetrahydropterin. 7,8-Dihydroneopterin 3'-triphosphate <=> 6-Pyruvoyltetrahydropterin + Triphosphate (R04286, EC 4.2.3.12). Catalysed by 6-pyruvoyltetrahydropterin/6-carboxytetrahydropterin synthase: queD.
Ammonia <=> L-Glutamine. ATP + L-Glutamate + Ammonia <=> ADP + Orthophosphate + L-Glutamine (R00253, EC 6.3.1.2). Catalysed by glutamine synthetase: glnA (SK066_10465), glnA (SK066_16480).
(2R)-O-Phospho-3-sulfolactate <=> (2R)-3-Sulfolactate. (2R)-O-Phospho-3-sulfolactate + H2O <=> (2R)-3-Sulfolactate + Orthophosphate (R05789, EC 3.1.3.71). Catalysed by 2-phosphosulfolactate phosphatase: SK066_13810.
(2R)-3-Sulfolactate <=> 3-Sulfopyruvate. (2R)-3-Sulfolactate + NAD+ <=> 3-Sulfopyruvate + NADH + H+ (R07136, EC 1.1.1.37). Catalysed by malate dehydrogenase: mdh.
L-Aspartate 4-semialdehyde <=> L-2,4-Diaminobutanoate. L-Glutamate + L-Aspartate 4-semialdehyde <=> 2-Oxoglutarate + L-2,4-Diaminobutanoate (R06977, EC 2.6.1.76). Catalysed by diaminobutyrate-2-oxoglutarate transaminase: SK066_11535.
3-Oxopropanoate <=> Acetyl-CoA. 3-Oxopropanoate + CoA + NAD+ <=> Acetyl-CoA + CO2 + NADH + H+ (R00705, EC 1.2.1.18, 1.2.1.27). Catalysed by malonate-semialdehyde dehydrogenase (acetylating) / methylmalonate-semialdehyde dehydrogenase: iolA (SK066_05750).
3-Oxopropanoate <=> Acetyl-CoA. 3-Oxopropanoate + CoA + NADP+ <=> Acetyl-CoA + CO2 + NADPH + H+ (R00706, EC 1.2.1.18). Catalysed by malonate-semialdehyde dehydrogenase (acetylating) / methylmalonate-semialdehyde dehydrogenase: iolA.
O-Phospho-L-homoserine <=> L-Threonine. O-Phospho-L-homoserine + H2O <=> L-Threonine + Orthophosphate (R01466, EC 4.2.3.1). Catalysed by threonine synthase: thrC (SK066_06890).
L-Ribulose 5-phosphate <=> D-Xylulose 5-phosphate (R05850, EC 5.1.3.4). Catalysed by L-ribulose-5-phosphate 4-epimerase: SK066_22695.
Acetoacetate <=> Acetone. Acetoacetate <=> Acetone + CO2 (R01366, EC 4.1.1.4). Catalysed by acetoacetate decarboxylase: SK066_18320.
L-Serine <=> Pyruvate. L-Serine <=> Pyruvate + Ammonia (R00220, EC 4.3.1.17, 4.3.1.19). Catalysed by L-serine dehydratase: sdaAB (SK066_07290), sdaAA (SK066_07295); threonine dehydratase: ilvA.
3-Aminopropanal <=> beta-Alanine. 3-Aminopropanal + NAD+ + H2O <=> beta-Alanine + NADH + H+ (R00904, EC 1.2.1.3). Catalysed by aldehyde dehydrogenase (NAD+): SK066_21590.
Decaprenol phosphate + UDP-N-acetyl-D-glucosamine <=> GlcNAc-pyrophosphoryldecaprenol. UDP-N-acetyl-D-glucosamine + Decaprenol phosphate <=> UMP + GlcNAc-pyrophosphoryldecaprenol (R12075, EC 2.7.8.35). Catalysed by UDP-GlcNAc:undecaprenyl-phosphate/decaprenyl-phosphate GlcNAc-1-phosphate transferase: SK066_03275.
1D-myo-Inositol 3-phosphate <=> myo-Inositol. 1D-myo-Inositol 3-phosphate + H2O <=> myo-Inositol + Orthophosphate (R01187, EC 3.1.3.25). Catalysed by myo-inositol-1(or 4)-monophosphatase: SK066_20815.
Glycerone <=> Glycerone phosphate. ATP + Glycerone <=> ADP + Glycerone phosphate (R01011, EC 2.7.1.29). Catalysed by triose/dihydroxyacetone kinase / FAD-AMP lyase (cyclizing): dhaK (SK066_13635).
L-Arginine <=> Agmatine. L-Arginine <=> Agmatine + CO2 (R00566, EC 4.1.1.19). Catalysed by arginine decarboxylase: SK066_08185.
N4-Acetylaminobutanal <=> 4-Acetamidobutanoate. N4-Acetylaminobutanal + NAD+ + H2O <=> 4-Acetamidobutanoate + NADH + H+ (R05050, EC 1.2.1.3). Catalysed by aldehyde dehydrogenase (NAD+): SK066_21590.
1-Acyl-sn-glycerol 3-phosphate <=> Phosphatidate. Phosphatidate + CoA <=> 1-Acyl-sn-glycerol 3-phosphate + Acyl-CoA (R02241, EC 2.3.1.51). Catalysed by 1-acyl-sn-glycerol-3-phosphate acyltransferase: SK066_09270.
2,5-Dioxopentanoate <=> 2-Oxoglutarate. 2,5-Dioxopentanoate + NADP+ + H2O <=> 2-Oxoglutarate + NADPH + H+ (R00264, EC 1.2.1.3). Catalysed by aldehyde dehydrogenase (NAD+): SK066_21590.
(S)-1-Pyrroline-5-carboxylate <=> L-Proline. L-Proline + NAD+ <=> (S)-1-Pyrroline-5-carboxylate + NADH + H+ (R01248, EC 1.5.1.2). Catalysed by pyrroline-5-carboxylate reductase: proC.
alpha-D-Glucose 6-phosphate <=> D-Glucose 1-phosphate. D-Glucose 1-phosphate <=> alpha-D-Glucose 6-phosphate (R00959, EC 5.4.2.2). Catalysed by phosphoglucomutase: SK066_03255.
Dihydrolipoylprotein <=> Enzyme N6-(dihydrolipoyl)lysine. Dihydrolipoylprotein + Lipoyl-carrier protein E2 <=> Glycine cleavage system H + Enzyme N6-(dihydrolipoyl)lysine (R12432, EC 2.3.1.204). Catalysed by lipoyl-[GcvH]:protein N-lipoyltransferase: SK066_20900.
L-Arogenate <=> L-Phenylalanine. L-Arogenate <=> L-Phenylalanine + H2O + CO2 (R00691, EC 4.2.1.51). Catalysed by prephenate dehydratase: pheA.
UDP-glucose <=> UDP-6-sulfoquinovose. UDP-glucose + Sulfite <=> UDP-6-sulfoquinovose + H2O (R05775, EC 3.13.1.1). Catalysed by UDP-sulfoquinovose synthase: SK066_13645.
Nitrate <=> Nitrite. Nitrate + Hydroquinone <=> Nitrite + Quinone + H2O (R09497, EC 1.7.5.1). Catalysed by nitrate reductase / nitrite oxidoreductase, alpha subunit: SK066_11215; nitrate reductase / nitrite oxidoreductase, beta subunit: narH; nitrate reductase gamma subunit: narI.
UDP-N-acetyl-alpha-D-glucosamine <=> UDP-N-acetyl-D-mannosamine (R00420, EC 5.1.3.14). Catalysed by UDP-N-acetylglucosamine 2-epimerase (non-hydrolysing): wecB (SK066_03165).
D-Ribose 5-phosphate <=> 5-Phospho-alpha-D-ribose 1-diphosphate. ATP + D-Ribose 5-phosphate <=> AMP + 5-Phospho-alpha-D-ribose 1-diphosphate (R01049, EC 2.7.6.1). Catalysed by ribose-phosphate pyrophosphokinase: SK066_00175, SK066_00680.
D-Ribose 5-phosphate + D-Glyceraldehyde 3-phosphate + L-Glutamine <=> Pyridoxal phosphate. D-Ribose 5-phosphate + D-Glyceraldehyde 3-phosphate + L-Glutamine <=> Pyridoxal phosphate + L-Glutamate + 3 H2O + Orthophosphate (R10089, EC 4.3.3.6). Catalysed by pyridoxal 5'-phosphate synthase pdxS subunit: pdxS (SK066_00355); pyridoxal 5'-phosphate synthase pdxT subunit: pdxT (SK066_00360).
2-Oxoadipate <=> Glutaryl-CoA. 2-Oxoadipate + CoA + NAD+ <=> Glutaryl-CoA + CO2 + NADH + H+ (R01933, EC 1.2.1.-). Catalysed by dihydrolipoyl dehydrogenase: lpdA; 2-oxoglutarate dehydrogenase E2 component (dihydrolipoamide succinyltransferase): odhB.
Malonyl-[acyl-carrier protein] + Hexadecanoyl-[acp] <=> 3-Oxostearoyl-[acp]. Hexadecanoyl-[acp] + Malonyl-[acyl-carrier protein] <=> 3-Oxostearoyl-[acp] + Acyl-carrier protein + CO2 (R07762, EC 2.3.1.179). Catalysed by 3-oxoacyl-[acyl-carrier-protein] synthase II: fabF.
